Path2Models BMID000000141658: Histidine metabolism
Organism: Pseudomonas fulva (strain 12-X)
20 reactions and 35 genes.
The model assigns no subsystems; reactions are grouped by the KEGG pathway of their KEGG reaction, so a group may be only a fragment of its pathway. Arrows are two-way because the pipeline did not curate directions.

1. 4-imidazolone-5-propanoate amidohydrolase, EC 3.5.2.7
   H(+) + H2O + 4-Imidazolone-5-propanoate <=> H(+) + N-formimidoyl-L-glutamate(1-)  (intracellular)
   Genes: Psefu_3522 or MetaCyc_GHQV_3592_MONOMER

2. N-Formimino-L-glutamate formiminohydrolase, EC 3.5.3.8
   H2O + N-formimidoyl-L-glutamate(1-) <=> formamide + L-glutamate  (intracellular)
   Genes: Psefu_3523 or MetaCyc_GHQV_3593_MONOMER

3. 5-Amino-2-oxopentanoate:2-oxoglutarate aminotransferase, EC 2.6.1.9
   3-(imidazol-4-yl)-2-oxopropyl phosphate(2-) + L-glutamate <=> L-histidinol phosphate(1-) + 2-oxoglutarate  (intracellular)
   Genes: Psefu_2019 or Psefu_3660 or MetaCyc_GHQV_2049_MONOMER or MetaCyc_GHQV_3733_MONOMER

4. R00270
   H(+) + H2O + 4-oxoglutaramate <=> H(+) + NH4(+) + 2-oxoglutarate  (intracellular)

5. L-histidine ammonia-lyase (urocanate-forming), EC 4.3.1.3
   NH4(+) + trans-urocanate <=> L-histidine zwitterion  (intracellular)
   Genes: Psefu_0459 or Psefu_3526 or MetaCyc_GHQV_465_MONOMER or MetaCyc_GHQV_3596_MONOMER

6. L-histidinal:NAD+ oxidoreductase, EC 1.1.1.23
   H2O + L-histidinal + NAD(+) <=> 2 H(+) + NADH(2-) + L-histidine zwitterion  (intracellular)
   Genes: Psefu_3661 or MetaCyc_GHQV_3734_MONOMER

7. Imidazole acetaldehyde:NAD+ oxidoreductase, EC 1.2.1.3
   2 H(+) + NADH(2-) + imidazole-4-acetate <=> imidazole-4-acetaldehyde + H2O + NAD(+)  (intracellular)
   Genes: Psefu_1272 or Psefu_2044

8. L-Histidinol:NAD+ oxidoreductase, EC 1.1.1.23
   H(+) + NADH(2-) + L-histidinal <=> L-histidinol(1+) + NAD(+)  (intracellular)
   Genes: Psefu_3661 or MetaCyc_GHQV_3734_MONOMER

9. L-Histidinol-phosphate phosphohydrolase, EC 3.1.3.15
   L-histidinol(1+) + phosphate <=> L-histidinol phosphate(1-) + H2O  (intracellular)
   Genes: MetaCyc_GHQV_12_MONOMER

10. N-Formimino-L-glutamate iminohydrolase, EC 3.5.3.13
   H2O + N-formimidoyl-L-glutamate(1-) <=> N-formyl-L-glutamate(2-) + NH4(+)  (intracellular)

11. N-Formyl-L-glutamate amidohydrolase, EC 3.5.1.68
   formate + L-glutamate <=> N-formyl-L-glutamate(2-) + H2O  (intracellular)

12. R04558, EC 2.4.2.-, 4.1.3.-
   H(+) + D-erythro-1-(imidazol-4-yl)glycerol 3-phosphate(2-) + 5-amino-1-(5-phospho-D-ribosyl)imidazole-4-carboxamide(2-) + L-glutamate <=> 5-[(5-phospho-1-deoxy-D-ribulos-1-ylimino)methylamino]-1-(5-phospho-D-ribosyl)imidazole-4-carboxamide + L-glutamine zwitterion  (intracellular)
   Genes: Psefu_3918 or Psefu_3921 or MetaCyc_GHQV_3998_MONOMER

13. N-(5'-Phospho-D-ribosylformimino)-5-amino-1- (5''-phospho-D-ribosyl)-4-imidazolecarboxamide ketol-isomerase, EC 5.3.1.16
   1-(5-phospho-D-ribosyl)-5-[(5-phospho-D-ribosylamino)methylideneamino]imidazole-4-carboxamide(4-) <=> 5-[(5-phospho-1-deoxy-D-ribulos-1-ylimino)methylamino]-1-(5-phospho-D-ribosyl)imidazole-4-carboxamide  (intracellular)
   Genes: Psefu_3919 or MetaCyc_GHQV_3995_MONOMER or MetaCyc_GHQV_3996_MONOMER

14. 5-Formiminotetrahydrofolate:L-glutamate N-formiminotransferase, EC 2.1.2.5, 4.3.1.4
   L-glutamate + 5-formimidoyltetrahydrofolate(2-) <=> N-formimidoyl-L-glutamate(1-) + (6S)-5,6,7,8-tetrahydrofolate  (intracellular)
   Genes: Psefu_3523

15. 4,5-Dihydro-4-oxo-5-imidazolepropanoate hydro-lyase, EC 4.2.1.49
   H(+) + 4-Imidazolone-5-propanoate <=> H(+) + H2O + trans-urocanate  (intracellular)
   Genes: Psefu_3525 or MetaCyc_GHQV_3595_MONOMER

16. 1-(5-phospho-D-ribosyl)-ATP:diphosphate phospho-alpha-D-ribosyl-transferase, EC 2.4.2.17
   ATP + 5-phosphoribosyl diphosphate <=> diphosphate(3-) + 1-(5-phospho-D-ribosyl)-ATP  (intracellular)
   Genes: Psefu_3662 or Psefu_4102 or MetaCyc_GHQV_4182_MONOMER or MetaCyc_GHQV_3735_MONOMER

17. Phosphoribosyl-ATP pyrophosphohydrolase, EC 3.6.1.31
   H(+) + diphosphate(3-) + 1-(5-phosphoribosyl)-5'-AMP <=> 1-(5-phospho-D-ribosyl)-ATP + H2O  (intracellular)
   Genes: Psefu_4215 or MetaCyc_GHQV_4295_MONOMER

18. D-erythro-1-(Imidazol-4-yl)glycerol 3-phosphate hydro-lyase, EC 4.2.1.19
   3-(imidazol-4-yl)-2-oxopropyl phosphate(2-) + H2O <=> D-erythro-1-(imidazol-4-yl)glycerol 3-phosphate(2-)  (intracellular)
   Genes: Psefu_3922 or MetaCyc_GHQV_3999_MONOMER

19. 1-(5-phospho-D-ribosyl)-AMP 1,6-hydrolase, EC 3.5.4.19
   1-(5-phospho-D-ribosyl)-5-[(5-phospho-D-ribosylamino)methylideneamino]imidazole-4-carboxamide(4-) <=> 1-(5-phosphoribosyl)-5'-AMP + H2O  (intracellular)
   Genes: Psefu_4214 or MetaCyc_GHQV_4294_MONOMER

20. R04282
   H(+) + H2O + 4-Imidazolone-5-propanoate <=> H(+) + formyl-isoglutamine  (intracellular)

Genes: Psefu_3523, MetaCyc_GHQV_3593_MONOMER, Psefu_3522, MetaCyc_GHQV_3592_MONOMER, Psefu_3525, MetaCyc_GHQV_3595_MONOMER, Psefu_0459, Psefu_3526, MetaCyc_GHQV_465_MONOMER, MetaCyc_GHQV_3596_MONOMER, Psefu_1272, Psefu_2044, Psefu_3662, Psefu_4102, MetaCyc_GHQV_4182_MONOMER, MetaCyc_GHQV_3735_MONOMER, Psefu_3661, MetaCyc_GHQV_3734_MONOMER, Psefu_2019, Psefu_3660, MetaCyc_GHQV_2049_MONOMER, MetaCyc_GHQV_3733_MONOMER, Psefu_3922, MetaCyc_GHQV_3999_MONOMER, Psefu_3919, MetaCyc_GHQV_3995_MONOMER, MetaCyc_GHQV_3996_MONOMER, Psefu_4214, MetaCyc_GHQV_4294_MONOMER, Psefu_4215, MetaCyc_GHQV_4295_MONOMER, Psefu_3918, Psefu_3921, MetaCyc_GHQV_3998_MONOMER, MetaCyc_GHQV_12_MONOMER